Organism: Drosophila melanogaster
Category: Metabolic

## Description
A triglyceride (TG, triacylglycerol, TAG, or triacylglyceride) is an ester derived from glycerol and three fatty acids. Triglycerides are the main constituents of body fat in humans and other animals, as well as vegetable fat (Wikipedia). De novo biosynthesis of triglycerides is also known as the phosphatidic acid pathway. All membrane-localized enzymes are coloured dark green in the image. First, dihydroxyacetone phosphate (or glycerone phosphate) from glycolysis is used by the cytoplasmic enzyme glycerol-3-phosphate dehydrogenase [NAD(+)] to synthesize sn-glycerol 3-phosphate. Second, the mitochondrial outer membrane enzyme glycerol-3-phosphate acyltransferase esterifies an acyl-group to the sn-1 position of sn-glycerol 3-phosphate to form 1-acyl-sn-glycerol 3-phosphate (lysophosphatidic acid or LPA). The next three steps are localized to the endoplasmic reticulum membrane. The enzyme 1-acyl-sn-glycerol-3-phosphate acyltransferase converts LPA into phosphatidic acid (1,2-diacyl-sn-glycerol 3-phosphate) by esterifying an acyl-group to the sn-2 position of the glycerol backbone. Next, phosphatidate phosphatase catalyzes the conversion of phosphatidic acid into diacylglycerol. Last, the enzyme diacylglycerol O-acyltransferase synthesizes triacylglycerol from diacylglycerol and a fatty acyl-CoA.

## Reactions and transport
1. NADH + Dihydroxyacetone phosphate + Hydrogen Ion => NAD + Glycerol 3-phosphate; catalysed by Glycerol-3-phosphate dehydrogenase [NAD(+)], cytoplasmic (Gpdh)
2. Stearoyl-CoA + Glycerol 3-phosphate => Coenzyme A + LPA(18:0/0:0); catalysed by BcDNA.GH07066 (mino)
3. Transport: LPA(18:0/0:0) [Mitochondrial Outer Membrane] => LPA(18:0/0:0) [Endoplasmic Reticulum Membrane]
4. Stearoyl-CoA + LPA(18:0/0:0) => Coenzyme A + PA(18:0/18:0); catalysed by 1-acyl-sn-glycerol-3-phosphate acyltransferase (Agpat1)
5. Water + PA(18:0/18:0) => DG(18:0/18:0/0:0) + Phosphate; catalysed by Phosphatidate phosphatase (wun)
6. Linoleoyl-CoA + DG(18:0/18:0/0:0) => Coenzyme A + TG(18:0/18:0/18:2(9Z,12Z))[iso3]; catalysed by O-acyltransferase (CG8112)

## Linked pathways
Glycolysis via Dihydroxyacetone phosphate

## Proteins
Putative phosphatidate phosphatase (wun, Q9V576); BcDNA.GH07066 (mino, Q9Y137); O-acyltransferase (CG8112, Q8MYW9); 1-acyl-sn-glycerol-3-phosphate acyltransferase (Agpat1, Q9VYJ4); Glycerol-3-phosphate dehydrogenase [NAD(+)], cytoplasmic (Gpdh, Q9VML0)

## Metabolites
Coenzyme A; DG(18:0/18:0/0:0); Dihydroxyacetone phosphate; Glycerol 3-phosphate; Hydrogen Ion; LPA(18:0/0:0); Linoleoyl-CoA; NAD; NADH; PA(18:0/18:0); Phosphate; Stearoyl-CoA; TG(18:0/18:0/18:2(9Z,12Z))[iso3]; Water

Pathway: De Novo Triacylglycerol Biosynthesis TG(18:0/18:0/18:2(9Z,12Z)) (SMP0096045, PW097068)